One subsystem of iECED1_1282 (pascalaldo/bigg_models_data), a genome-scale metabolic model of an organism or community that the file does not name: 11 reactions and 28 genes.

- ATP + Acetate ⇌ Acetyl phosphate + ADP in the cytosol. acetate kinase (EC 2.7.2.1, 2.7.2.15), encoded by ECED1_3780 or ECED1_2760 or ECED1_2054.
- Acetyl-CoA + Phosphate ⇌ Coenzyme A + Acetyl phosphate in the cytosol. phosphotransacetylase (EC 2.3.1.8), encoded by ECED1_2761 or ECED1_2891.
- ATP + Acetate + Coenzyme A → AMP + Acetyl-CoA + Diphosphate in the cytosol. acetyl-CoA synthetase (EC 6.2.1.1), encoded by ECED1_4797.
- Coenzyme A + Acetaldehyde + Nicotinamide adenine dinucleotide ⇌ H+ + Acetyl-CoA + Nicotinamide adenine dinucleotide - reduced in the cytosol. acetaldehyde dehydrogenase (acetylating) (EC 1.2.1.10), encoded by ECED1_0379 or ECED1_1392.
- 2 flavodoxin semi oxidized + Coenzyme A + Pyruvate ⇌ H+ + Acetyl-CoA + 2 Flavodoxin reduced + CO2 in the cytosol. pyruvate synthase, encoded by (ECED1_0666 and ECED1_1561) or (ECED1_3354 and ECED1_1561).
- Nicotinamide adenine dinucleotide + Ethanol ⇌ H+ + Nicotinamide adenine dinucleotide - reduced + Acetaldehyde in the cytosol. alcohol dehydrogenase (ethanol) (EC 1.1.1.1, 1.1.1.71), encoded by ECED1_1631 or ECED1_1392 or ECED1_0384.
- D-Lactate + Nicotinamide adenine dinucleotide ⇌ H+ + Nicotinamide adenine dinucleotide - reduced + Pyruvate in the cytosol. D-lactate dehydrogenase (EC 1.1.1.28), encoded by ECED1_2577 or ECED1_1564.
- Coenzyme A + Pyruvate → Acetyl-CoA + Formate in the cytosol. pyruvate formate lyase (EC 2.3.1.54), encoded by (ECED1_0929 and ECED1_3779) or (ECED1_4656 and ECED1_4657) or ((ECED1_0929 and ECED1_3779) and ECED1_3010).
- H+ + Formate → CO2 + H2 in the cytosol. Formate-hydrogen lyase, encoded by ECED1_4812 and (ECED1_3170 and ECED1_3171 and ECED1_3172 and ECED1_3173 and ECED1_3174 and ECED1_3175). Closed in the default model.
- H+ + Coenzyme A + flavodoxin-oxidized + Pyruvate → Acetyl-CoA + flavodoxin-reduced + CO2 in the cytosol. Pyruvate flavodoxin oxidoreductase (EC 1.2.7.-, 1.2.7.1), encoded by (ECED1_0666 and ECED1_1561) or (ECED1_3354 and ECED1_1561).
- H+ + Oxaloacetate → Pyruvate + CO2 in the cytosol. oxaloacetate decarboxylase (EC 1.1.1.38, 1.1.1.40, 4.1.1.3), encoded by ECED1_2055.

Genes: ECED1_0379, ECED1_1392, ECED1_3780, ECED1_2760, ECED1_2054, ECED1_4797, ECED1_1631, ECED1_0384, ECED1_4812, ECED1_3170, ECED1_3171, ECED1_3172, ECED1_3173, ECED1_3174, ECED1_3175, ECED1_2577, ECED1_1564, ECED1_2055, ECED1_0929, ECED1_3779, ECED1_4656, ECED1_4657, ECED1_3010, ECED1_0666, ECED1_1561, ECED1_3354, ECED1_2761, ECED1_2891

Subsystem: Pyruvate Metabolism